UTI89 (AuReMe/MeneVal): Reactions with no subsystem (part 1 of 5)
Organism: an organism or community that the file does not name
851 reactions and 905 genes.

- GDP-4-dehydro-α-D-rhamnose + NADPH + H+ -> GDP-β-L-fucose + NADP+ in the cytosol. GDP-fucose synthetase chain A, encoded by (UTI89_C2326) or (UTI89_C2325).
- a reduced thioredoxin + an organic hydroperoxide -> an oxidized thioredoxin + H2O + an alcohol in the cytosol. thiol peroxidase, encoded by (UTI89_C1701) or (UTI89_C1595) or (UTI89_C2807).
- a ribonucleoside triphosphate + a reduced thioredoxin -> a 2'-deoxyribonucleoside 5'-triphosphate + an oxidized thioredoxin + H2O in the cytosol. 2'-deoxyribonucleoside-triphosphate:oxidized-thioredoxin 2'-oxidoreductase, encoded by UTI89_C4842.
- a 2'-deoxyribonucleoside 5'-triphosphate + a deoxyribonucleic acid -> diphosphate + a deoxyribonucleic acid in the cytosol. hypothetical protein YdjQ, encoded by (UTI89_C0199) or (UTI89_C0234) or (UTI89_C4865) or (UTI89_C4251) or (UTI89_C5081) or (UTI89_C0065) or (UTI89_C0643) or (UTI89_C4452) or (UTI89_C2044) or (UTI89_C0497) or (UTI89_C0271) or (UTI89_C1226) or (UTI89_C0458) or (UTI89_P064 and UTI89_C1369) or (UTI89_C1370) or (UTI89_C1935) or (UTI89_C1155) or (UTI89_C2848) or (UTI89_C2114).
- a deoxyribonucleic acid + H2O -> a deoxyribonucleic acid + a 2'-deoxyribonucleoside 5'-monophosphate in the cytosol. exodeoxyribonuclease I, encoded by UTI89_C2285.
- ATP + a deoxyribonucleic acid + H2O -> a double stranded DNA with 5'-terminal phosphate + ADP + phosphate in the cytosol. hypothetical protein, encoded by (UTI89_C5050) or (UTI89_C4937) or (UTI89_C5053).
- a 2'-deoxyribonucleoside 5'-triphosphate + a deoxyribonucleic acid -> a deoxyribonucleic acid + 2 phosphate in the cytosol. hypothetical protein YdjQ, encoded by (UTI89_C0065) or (UTI89_C1226) or (UTI89_C4865) or (UTI89_C2044) or (UTI89_C5081) or (UTI89_C4452) or (UTI89_C4251) or (UTI89_C0271) or (UTI89_C0199) or (UTI89_C0234) or (UTI89_C0497) or (UTI89_C0643) or (UTI89_C1935) or (UTI89_C1155) or (UTI89_C2848) or (UTI89_C2114).
- a deoxyribonucleic acid + H2O -> a 2'-deoxyribonucleoside 5'-monophosphate in the cytosol. DNA polymerase III theta subunit, encoded by (UTI89_C0643) or (UTI89_C5081) or (UTI89_C1226) or (UTI89_C2044) or (UTI89_C0234) or (UTI89_C4865) or (UTI89_C0271) or (UTI89_C0497) or (UTI89_C4251).
- a [lipoyl-carrier protein]-N6-[(R)-dihydrolipoyl]-L-lysine + NAD+ -> a [lipoyl-carrier protein]-N6-[(R)-lipoyl]-L-lysine + NADH + H+ in the cytosol. dihydrolipoamide dehydrogenase, encoded by (UTI89_C0129) or (UTI89_C5027) or (UTI89_C0125).
- a protein-L-methionine-(R)-S-oxide + a reduced thioredoxin -> a [protein]-L-methionine + an oxidized thioredoxin + H2O in the cytosol. methionine sulfoxide reductase B; protein-methionine-S-oxide reductase, encoded by UTI89_C1974.
- an (S)-2-halocarboxylate + H2O -> a (2R)-2-hydroxy fatty acid + a halide anion + H+ in the cytosol. hypothetical protein YjjG, encoded by UTI89_C5083.
- S-adenosyl-L-methionine + a guanosine18 in tRNA -> a 2'-O-methylguanosine18 in tRNA + S-adenosyl-L-homocysteine + H+ in the cytosol. tRNA (Guanosine-2'-O-)-methyltransferase, encoded by UTI89_C4196.
- S-adenosyl-L-methionine + a [protein]-L-β-isoaspartate -> S-adenosyl-L-homocysteine + a protein L-β-isoaspartate α-methyl ester in the cytosol. protein-L-isoaspartate O-methyltransferase, encoded by UTI89_C3114.
- a purine ribonucleoside 5'-triphosphate + adenosylcobinamide -> a purine ribonucleoside 5'-diphosphate + adenosyl-cobinamide phosphate + H+ in the cytosol. AdoCbi kinase/AdoCbi-phosphate guanylyltransferase, encoded by UTI89_C2231.
- 1-carboxyvinyl carboxyphosphonate + H+ <-> CO2 + 3-(hydroxyphosphinoyl)pyruvate in the cytosol. PrpB protein, encoded by UTI89_C0363.
- 2 S-adenosyl-L-methionine + dethiobiotin + a sulfurated + 2 a reduced [2Fe-2S] ferredoxin -> an unsulfurated + biotin + 2 5'-deoxyadenosine + 2 L-methionine + 2 an oxidized [2Fe-2S] ferredoxin in the cytosol. biotin synthase, encoded by UTI89_C0773.
- biotin + ATP + H+ -> biotinyl-5'-adenylate + diphosphate in the cytosol. bifunctional biotin--[acetyl-CoA-carboxylase] synthetase/biotin operon repressor, encoded by UTI89_C3803.
- a [biotin carboxyl-carrier protein]-L-lysine + biotinyl-5'-adenylate -> a [biotin carboxyl-carrier protein]-N6-biotinyl-L-lysine + AMP + 2 H+ in the cytosol. bifunctional biotin--[acetyl-CoA-carboxylase] synthetase/biotin operon repressor, encoded by UTI89_C3803.
- O-succinyl-L-homoserine + methanethiol <-> L-methionine + succinate + H+ in the cytosol. cystathionine gamma-synthase, encoded by UTI89_C4524.
- L-methionine + hydrogen peroxide -> L-methionine S-oxide + H2O in the cytosol. L-methionine S-oxide reductase (H2O2), no gene assigned.
- L-methionine + acetyl-CoA -> N-acetyl-L-methionine + CoA + H+ in the cytosol. amino-acid acetyltransferase, encoded by UTI89_C3219.
- L-methionine + hydrogen peroxide -> H2O + L-methionine-(S)-S-oxide in the cytosol. RXN0-7187, no gene assigned.
- L-methionine-(S)-S-oxide + a reduced thioredoxin -> L-methionine + an oxidized thioredoxin + H2O in the cytosol. methionine sulfoxide reductase B; protein-methionine-S-oxide reductase, encoded by (UTI89_C1974) or (UTI89_C4827).
- L-methionine + hydrogen peroxide -> L-methionine-(R)-S-oxide + H2O in the cytosol. RXN0-7188, no gene assigned.
- L-methionine-(R)-S-oxide + a reduced thioredoxin -> L-methionine + an oxidized thioredoxin + H2O in the cytosol. methionine sulfoxide reductase B; protein-methionine-S-oxide reductase, encoded by UTI89_C1974.
- succinyl-CoA + a 3-oxoacid <-> succinate + a 2,3,4-saturated 3-oxoacyl-CoA in the cytosol. 3-ketoacid CoA-transferase, encoded by (UTI89_C2503) or (UTI89_C2504).
- caldariellaquinone + succinate -> caldariellaquinol + fumarate in the cytosol. fumarate reductase 13 kDa hydrophobic protein, encoded by (UTI89_C4754) or (UTI89_C0720) or (UTI89_C4753) or (UTI89_C0719) or (UTI89_C4751) or (UTI89_C4752) or (UTI89_C0718) or (UTI89_C0120) or (UTI89_C0717).
- fumarate + NADH + H+ -> succinate + NAD+ in the cytosol. flavoprotein subunit of fumarate reductase, encoded by UTI89_C4754.
- formyl-CoA + succinate <-> formate + succinyl-CoA in the cytosol. RXN-19490, encoded by UTI89_C2706.
- formate + a ribonucleoside triphosphate + H+ -> a 2'-deoxyribonucleoside 5'-triphosphate + CO2 + H2O in the cytosol. NrdD subunit of ribonucleoside-triphosphate reductase and anaerobic nucleoside-triphosphate reductase activating system, encoded by UTI89_C4842.
- formate + H+ + an electron-transfer quinone -> CO2 + an electron-transfer quinol in the cytosol. formate dehydrogenase-N, encoded by (UTI89_C1691) or (UTI89_C1692) or (UTI89_C1689).
- dioxygen [cytosol] + 5 H+ [cytosol] + 2 an electron-transfer quinol [cytosol] -> 5 H+ [extracellular] + 2 H2O [cytosol] + 2 an electron-transfer quinone [cytosol]. cytochrome o ubiquinol oxidase C subunit, encoded by (UTI89_C0454) or (UTI89_C0452) or (UTI89_C0455) or (UTI89_C0456) or (UTI89_C0451).
- an electron-transfer quinone + NADH + H+ -> an electron-transfer quinol + NAD+ in the cytosol. DPNH diaphorase, encoded by (UTI89_C2568) or (UTI89_C2564) or (UTI89_C2565) or (UTI89_C2558) or (UTI89_C2567) or (UTI89_C2561) or (UTI89_C2560) or (UTI89_C2566) or (UTI89_C2562) or (UTI89_C2557) or (UTI89_C2563) or (UTI89_C2556) or (UTI89_C2559).
- 2 an electron-transfer quinol [cytosol] + 4 H+ [cytosol] + dioxygen [cytosol] -> 2 an electron-transfer quinone [cytosol] + 4 H+ [extracellular] + 2 H2O [cytosol]. RXN-20992, encoded by (UTI89_C1047) or (UTI89_C1046) or (UTI89_C3663) or (UTI89_C0729).
- an electron-transfer quinone + NAD(P)H + H+ -> an electron-transfer quinol + NAD(P)+ in the cytosol. modulator of drug activity B, encoded by (UTI89_C3455) or (UTI89_C4619).
- 3-dehydro-L-gulonate + NAD(P)+ <-> 2,3-didehydro-L-gulonate + NAD(P)H + H+ in the cytosol. 3-Dehydro-L-gulonate:NAD+ 2-oxidoreductase, encoded by UTI89_C4117.
- a protein with a disulfide bond + NAD(P)H + H+ -> a protein with reduced L-cysteine residues + NAD(P)+ in the cytosol. putative thioredoxin-like protein, encoded by (UTI89_P008) or (UTI89_C4733) or (UTI89_C2905).
- a sugar alcohol + NAD(P)+ <-> an aldose + NAD(P)H + H+ in the cytosol. ALR2, encoded by UTI89_C0226.
- NAD(P)+ + D-mannonate <-> D-mannuronate + NAD(P)H + H+ in the cytosol. D-Mannonate:NAD+ 6-oxidoreductase, encoded by UTI89_C1766.
- 2 dioxygen + 2 nitric oxide + NAD(P)H -> 2 nitrate + NAD(P)+ + H+ in the cytosol. dihydropteridine reductase, ferrisiderophore reductase activity, encoded by UTI89_C2871.
- shikimate + NAD(P)+ -> 3-dehydroshikimate + NAD(P)H + H+ in the cytosol. shikimate:NAD+ 3-oxidoreductase, encoded by UTI89_C1884.
- riboflavin + NAD(P)H + 2 H+ -> reduced riboflavin + NAD(P)+ in the cytosol. reduced-riboflavin:NADP+ oxidoreductase, encoded by (UTI89_C4429) or (UTI89_C1009) or (UTI89_C3128).
- a C-nitro compound + 2 NAD(P)H + 2 H+ -> a hydroxylamino group-containing compound + 2 NAD(P)+ + H2O in the cytosol. putative NADH dehydrogenase/NAD(P)H nitroreductase, encoded by UTI89_C1071.
- (6R)-L-erythro-6,7-dihydrobiopterin + NAD(P)H + H+ -> (6R)-L-erythro-5,6,7,8-tetrahydrobiopterin + NAD(P)+ in the cytosol. dihydropteridine reductase, ferrisiderophore reductase activity, encoded by (UTI89_C0578) or (UTI89_C2871).
- a quinone + NAD(P)H + H+ -> a quinol + NAD(P)+ in the cytosol. modulator of drug activity B, encoded by UTI89_C3455.
- NAD(P)H + (3R,5S)-3-hydroxy-1-pyrroline-5-carboxylate + 2 H+ -> trans-4-hydroxy-L-proline + NAD(P)+ in the cytosol. pyrroline-5-carboxylate reductase, encoded by UTI89_C0405.
- a protein with reduced L-cysteine residues + a [disulfide-bond carrier protein] carrying a disulfide bond -> a [disulfide-bond carrier protein] with reduced L-cysteine residues + a protein with a disulfide bond in the cytosol. DISULFOXRED-RXN, encoded by UTI89_C0017.
- 2 glutathione + a protein with a disulfide bond -> glutathione disulfide + a protein with reduced L-cysteine residues in the cytosol. glutaredoxin 3, encoded by (UTI89_C1189) or (UTI89_C4152) or (UTI89_C0852) or (UTI89_C1371).
- glutathione + S-sulfanylglutathione <-> hydrogen sulfide + glutathione disulfide in the cytosol. RXN-15348, no gene assigned.
- H+ + hydrosulfide <-> hydrogen sulfide in the cytosol. RXN-22286, no gene assigned.
- O-succinyl-L-homoserine + hydrogen sulfide <-> H+ + L-homocysteine + succinate in the cytosol. cystathionine gamma-synthase, encoded by UTI89_C4524.
- methylcob(III)alamin-[methionine synthase] + L-homocysteine -> cob(I)alamin-[methionine synthase] + L-methionine + H+ in the cytosol. regulator for metE and MetH, encoded by (UTI89_C4577) or (UTI89_C4392).
- a 5-methyltetrahydrofolate + cob(I)alamin-[methionine synthase] + H+ -> a tetrahydrofolate + methylcob(III)alamin-[methionine synthase] in the cytosol. regulator for metE and MetH, encoded by (UTI89_C4577) or (UTI89_C4392).
- menaquinone-9 + succinate -> menaquinol-9 + fumarate in the cytosol. fumarate reductase 13 kDa hydrophobic protein, encoded by (UTI89_C0719) or (UTI89_C4753) or (UTI89_C0720) or (UTI89_C4754) or (UTI89_C4751) or (UTI89_C4752) or (UTI89_C0718) or (UTI89_C0120) or (UTI89_C0717).
- 2 menaquinol-9 [cytosol] + dioxygen [extracellular] -> 2 menaquinone-9 [cytosol] + 2 H2O [extracellular]. RXN-21392, encoded by (UTI89_C1047) or (UTI89_C1046).
- menaquinone-9 [cytosol] + 2 H+ [extracellular] + succinate [cytosol] -> menaquinol-9 [cytosol] + fumarate [cytosol] + 2 H+ [cytosol]. fumarate reductase 13 kDa hydrophobic protein, encoded by (UTI89_C0719) or (UTI89_C4753) or (UTI89_C0720) or (UTI89_C4754) or (UTI89_C4751) or (UTI89_C4752) or (UTI89_C0718) or (UTI89_C0120) or (UTI89_C0717).
- L-aspartate + fumarate -> 2-iminosuccinate + succinate + H+ in the cytosol. L-aspartate : fumarate oxidoreductase (deaminating), encoded by UTI89_C2896.
- succinate + ubiquinone-6 -> ubiquinol-6 + fumarate in the cytosol. fumarate reductase 13 kDa hydrophobic protein, encoded by (UTI89_C4753) or (UTI89_C4754) or (UTI89_C0720) or (UTI89_C0719) or (UTI89_C0717) or (UTI89_C4751) or (UTI89_C4752) or (UTI89_C0718) or (UTI89_C0120).
- menaquinone-9 + sn-glycerol 3-phosphate -> menaquinol-9 + glycerone phosphate in the cytosol. anaerobic glycerol-3-phosphate dehydrogenase, encoded by (UTI89_C2523) or (UTI89_C2522) or (UTI89_C2521) or (UTI89_C3926).
- glycerone phosphate -> methylglyoxal + phosphate in the cytosol. methylglyoxal synthase, encoded by UTI89_C1029.
- methylglyoxal + a [protein]-L-cysteine -> an S-(1-hydroxy-2-oxopropyl)-[protein]-L-cysteine in the cytosol. RXN-17633, no gene assigned.
- L-aspartate + dioxygen + glycerone phosphate -> H+ + quinolinate + phosphate + hydrogen peroxide + 2 H2O in the cytosol. quinolinate synthetase A, encoded by UTI89_C0747.
- D-sedoheptulose 1-phosphate <-> D-erythrose + glycerone phosphate in the cytosol. hypothetical protein, encoded by (UTI89_C3308) or (UTI89_C2371) or (UTI89_C4005) or (UTI89_C4203).
- menaquinone-9 [cytosol] + 5 H+ [cytosol] + NADH [cytosol] -> 4 H+ [extracellular] + menaquinol-9 [cytosol] + NAD+ [cytosol]. NADH dehydrogenase I, encoded by (UTI89_C2558) or (UTI89_C2560) or (UTI89_C2561) or (UTI89_C1237) or (UTI89_C2565) or (UTI89_C2559) or (UTI89_C2566) or (UTI89_C2557) or (UTI89_C2564) or (UTI89_C2567) or (UTI89_C2556) or (UTI89_C2562) or (UTI89_C2568) or (UTI89_C2563) or (UTI89_C0872) or (UTI89_C3398) or (UTI89_C1220).
- menaquinone-9 + NADH + H+ -> menaquinol-9 + NAD+ in the cytosol. RXN-21546, encoded by (UTI89_C2568) or (UTI89_C2564) or (UTI89_C2565) or (UTI89_C2558) or (UTI89_C2567) or (UTI89_C2561) or (UTI89_C2560) or (UTI89_C2566) or (UTI89_C2562) or (UTI89_C2557) or (UTI89_C2563) or (UTI89_C2556) or (UTI89_C2559).
- (S)-malate + menaquinone-9 -> menaquinol-9 + oxaloacetate in the cytosol. malate dehydrogenase, encoded by UTI89_C2490.
- D-tartrate <-> H2O + oxaloacetate in the cytosol. fumarate hydratase class I, anaerobic, encoded by UTI89_C4715.
- oxaloacetate [cytosol] + H+ [cytosol] + 2 Na+ [cytosol] -> pyruvate [cytosol] + CO2 [cytosol] + 2 Na+ [extracellular]. RXN-19736, encoded by UTI89_C2053.
- pyruvate + CoA + an oxidized flavodoxin + H+ <-> acetyl-CoA + CO2 + a reduced flavodoxin in the cytosol. putative electron transport protein YccM, encoded by (UTI89_C1055) or (UTI89_C1619).
- an N-hydroxy-arylamine + acetyl-CoA -> an N-acetoxyarylamine + CoA in the cytosol. N-hydroxyarylamine O-acetyltransferase, encoded by UTI89_C1681.
- an N-terminal L-alanyl-[S18 protein of 30S ribosome] + acetyl-CoA -> an N-terminal N-acetyl-L-alanyl-[S18 protein of 30S ribosome] + CoA + H+ in the cytosol. 30S ribosomal subunit protein S18 acyltransferase, encoded by (UTI89_C5082) or (UTI89_C1191).
- acetyl-CoA + citrate <-> acetate + (3S)-citryl-CoA in the cytosol. citrate lyase alpha chain, encoded by UTI89_C0618.
- a 2,3,4-saturated fatty acyl CoA + acetate -> a 2,3,4-saturated fatty acid + acetyl-CoA in the cytosol. acetate CoA-transferase, encoded by (UTI89_C2504) or (UTI89_C2503).
- choline + acetyl-CoA <-> acetylcholine + CoA in the cytosol. dihydrolipoamide succinyltransferase component of 2-oxoglutarate dehydrogenase complex, encoded by UTI89_C0722.
- acetyl-CoA + an aliphatic α,ω-diamine -> N-acetyl-diamine + CoA + H+ in the cytosol. spermidine N(1)-acetyltransferase, encoded by UTI89_C1771.
- acetyl-CoA + dihydrolipoamide -> CoA + S-acetyldihydrolipoamide in the cytosol. putative dihydrolipoyllysine-residue acetyltransferase yfbB, encoded by (UTI89_C0128) or (UTI89_C2547).
- acetyl-CoA + a β-D-galactoside -> a 6-acetyl-β-D-galactoside + CoA in the cytosol. galactoside O-acetyltransferase, encoded by (UTI89_C0369) or (UTI89_C4472).
- acetyl-CoA + a [histone]-L-lysine -> a [histone]-N6-acetyl-L-lysine + CoA + H+ in the cytosol. 30S ribosomal subunit protein S18 acyltransferase, encoded by (UTI89_C5082) or (UTI89_C4688) or (UTI89_C4090).
- maltose + acetyl-CoA -> 6-O-acetyl-α-D-glucopyranosyl-(1→4)-D-glucose + CoA in the cytosol. maltose O-acetyltransferase, encoded by UTI89_C0486.
- [(S)-1-aminoethyl]phosphonate + acetyl-CoA -> CoA + H+ + [(1S)-1-acetamidoethyl]phosphonate in the cytosol. RXN-17960, encoded by UTI89_C4688.
- acetyl-CoA + [(R)-1-aminoethyl]phosphonate -> CoA + H+ + [(1R)-1-acetamidoethyl]phosphonate in the cytosol. RXN-17961, encoded by UTI89_C4688.
- (2-aminoethyl)phosphonate + acetyl-CoA -> (2-acetamidoethyl)phosphonate + CoA + 2 H+ in the cytosol. RXN-17962, encoded by UTI89_C4688.
- an N-terminal L-alanyl-[S5 protein of 30S ribosome] + acetyl-CoA -> an N-terminal N-acetyl-L-alanyl-[S5 protein of 30S ribosome] + CoA + H+ in the cytosol. 30S ribosomal subunit protein S18 acyltransferase, encoded by (UTI89_C5082) or (UTI89_C1191).
- acetyl-CoA + propane-1,3-diamine -> N-(3-aminopropyl)acetamide + CoA + H+ in the cytosol. spermidine N(1)-acetyltransferase, encoded by UTI89_C1771.
- acetyl-CoA + a [protein]-L-cysteine <-> a [protein] S-acetyl-L-cysteine + CoA in the cytosol. acetyl-CoA acetyltransferase, encoded by (UTI89_C4430) or (UTI89_C3247) or (UTI89_C2626) or (UTI89_C2506).
- a [protein] S-acetyl-L-cysteine + acetyl-CoA <-> acetoacetyl-CoA + a [protein]-L-cysteine in the cytosol. acetyl-CoA acetyltransferase, encoded by (UTI89_C3247) or (UTI89_C4430) or (UTI89_C2626) or (UTI89_C2506).
- NADPH + H+ + acetoacetyl-CoA -> (S)-3-hydroxybutanoyl-CoA + NADP+ in the cytosol. putative 3-hydroxyacyl-CoA dehydrogenase, encoded by UTI89_C2220.
- an O6-methylguanine in DNA + a [protein]-L-cysteine -> a guanine in DNA + a [protein]-S-methyl-L-cysteine in the cytosol. Ada transcriptional dual regulator / O-6-methylguanine-DNA methyltransferase, encoded by (UTI89_C0482) or (UTI89_C1606) or (UTI89_C0389) or (UTI89_C2493).
- a DNA methyl phosphotriester + a [protein]-L-cysteine -> a deoxyribonucleic acid + a [protein]-S-methyl-L-cysteine + H+ in the cytosol. RXN-17823, encoded by (UTI89_C0482) or (UTI89_C1606).
- an O4-methylthymine in DNA + a [protein]-L-cysteine -> a [protein]-S-methyl-L-cysteine + a thymine in DNA in the cytosol. Ada transcriptional dual regulator / O-6-methylguanine-DNA methyltransferase, encoded by (UTI89_C0482) or (UTI89_C1606) or (UTI89_C0389) or (UTI89_C2493).
- a [protein]-L-lysine + acetyl-CoA -> a [protein]-N6-acetyl-L-lysine + CoA + H+ in the cytosol. 30S ribosomal subunit protein S18 acyltransferase, encoded by (UTI89_C5082) or (UTI89_C4688) or (UTI89_C4090).
- acetyl-CoA + spermidine -> N8-acetylspermidine + H+ + CoA in the cytosol. spermidine N8-acetyltransferase, encoded by UTI89_C1771.
- an [α-tubuline]-L-lysine + acetyl-CoA <-> an [α-tubulin]-N6-acetyl-L-lysine + CoA + H+ in the cytosol. 30S ribosomal subunit protein S18 acyltransferase, encoded by (UTI89_C5082) or (UTI89_C4688) or (UTI89_C4090).
- a soluble [acyl-carrier protein] + a 2,3,4-saturated fatty acid + ATP -> a 2,3,4-saturated fatty acyl-[acp] + AMP + diphosphate in the cytosol. Long-chain-fatty-acid--acyl-carrier protein ligase, encoded by UTI89_C3240.
- pentanoyl-CoA + acetate -> pentanoate + acetyl-CoA in the cytosol. pentanoyl-CoA:acetate CoA-transferase, encoded by (UTI89_C2504) or (UTI89_C2503).
- acetic acid <-> acetate + H+ in the cytosol. RXN-22319, no gene assigned.
- a reduced flavodoxin + NADP+ <-> an oxidized flavodoxin + NADPH + H+ in the cytosol. flavodoxin NADP+ reductase, encoded by UTI89_C4508.
- S-adenosyl-L-methionine + an inactive ribonucleoside triphosphate reductase + a reduced flavodoxin -> an active ribonucleoside triphosphate reductase + 5'-deoxyadenosine + L-methionine + a flavodoxin semiquinone + H+ in the cytosol. anaerobic ribonucleoside-triphosphate reductase activating enzyme, encoded by UTI89_C4841.
- 2 H+ + an electron-transfer quinone + 2 NADH + 2 a flavodoxin semiquinone -> 2 a reduced flavodoxin + an electron-transfer quinol + 2 NAD+ in the cytosol. RXN-21798, encoded by (UTI89_C0049) or (UTI89_C0047) or (UTI89_C0048).
- a reduced flavodoxin + an inactive (R)-2-hydroxyglutaryl-CoA dehydratase + 2 ATP + 2 H2O -> a flavodoxin semiquinone + an active (R)-2-hydroxyglutaryl-CoA dehydratase + 2 ADP + 2 phosphate + 3 H+ in the cytosol. RXN-19891, encoded by UTI89_C5044.
- a [formate C acetyltransferase]-glycine + S-adenosyl-L-methionine + a reduced flavodoxin -> a [formate C acetyltransferase]-glycin -2-yl radical + 5'-deoxyadenosine + L-methionine + a flavodoxin semiquinone + H+ in the cytosol. hypothetical protein, encoded by (UTI89_C0973) or (UTI89_C5149) or (UTI89_C0827) or (UTI89_C4543) or (UTI89_C4841) or (UTI89_C4963) or (UTI89_C4963 and UTI89_C4543) or (UTI89_C0780).
- (R)-4-hydroxy-4-methyl-2-oxoglutarate <-> 2 pyruvate in the cytosol. RXN-12074, encoded by UTI89_C3547.
- H+ + pyruvate + thiamine diphosphate -> CO2 + 2-(α-hydroxyethyl)thiamine diphosphate in the cytosol. pyruvate:thiamin diphosphate acetaldehydetransferase (decarboxylating), encoded by (UTI89_C0127) or (UTI89_C0128) or (UTI89_C0874) or (UTI89_C3373) or (UTI89_C3372).
- 2-(α-hydroxyethyl)thiamine diphosphate + a [pyruvate dehydrogenase E2 protein] N6-lipoyl-L-lysine -> a [pyruvate dehydrogenase E2 protein] N6-S-acetyldihydrolipoyl-L-lysine + thiamine diphosphate in the cytosol. 2-(α-hydroxyethyl)-TPP:[dihydrolipoyllysine-residue acetyltransferase]-lipoyllysine acetyltransferase, encoded by (UTI89_C0127) or (UTI89_C0874) or (UTI89_C0128) or (UTI89_C3373) or (UTI89_C3372).
- thiamine diphosphate + H2O <-> H+ + thiamine phosphate + phosphate in the cytosol. Thiamin diphosphate phosphohydrolase, encoded by UTI89_C1263.
- glycolyl-CoA + H2O + oxaloacetate -> 1,2-dihydroxypropane-1,2,3-tricarboxylate + CoA + H+ in the cytosol. putative citrate synthase, encoded by (UTI89_C0364) or (UTI89_C0715).
- a [disulfide-bond carrier protein] with reduced L-cysteine residues + an electron-transfer quinone -> a [disulfide-bond carrier protein] carrying a disulfide bond + an electron-transfer quinol in the cytosol. RXN-19950, encoded by UTI89_C1371.
- an electron-transfer quinone + NADPH + H+ -> an electron-transfer quinol + NADP+ in the cytosol. NADPH Quinone Reductase (Ubiquinone-8), encoded by UTI89_C3455.
- an electron-transfer quinone + glycolate -> an electron-transfer quinol + glyoxylate in the cytosol. RXN0-7229, encoded by UTI89_C3394.
- H+ + glyoxylate + NADPH -> glycolate + NADP+ in the cytosol. Glycolate:NADP+ oxidoreductase, encoded by (UTI89_C1154) or (UTI89_C4093).
- an electron-transfer quinone + choline -> an electron-transfer quinol + betaine aldehyde in the cytosol. RXN0-7230, encoded by UTI89_C0340.
- L-ornithine + succinyl-CoA -> N2-succinyl-L-ornithine + CoA + H+ in the cytosol. ornithine N-succinyltransferase, encoded by UTI89_C1942.
- a 6-(N-acetyl-α-D-glucosaminyl)-1-phosphatidyl-1D-myo-inositol + H2O -> acetate + 6-(α-D-glucosaminyl)-1-phosphatidyl-1D-myo-inositol in the cytosol. 6-(N-acetyl-alpha-D-glucosaminyl)-1-phosphatidyl-1D-myo-inositol acetylhydrolase, encoded by UTI89_C0382.
- RNase II degradation substrate mRNA + H2O -> a nucleoside 5'-monophosphate in the cytosol. exoribonuclease II, encoded by UTI89_C1559.
- a nucleoside 5'-monophosphate + H2O -> a nucleoside + phosphate in the cytosol. AphA, subunit of acid phosphatase/phosphotransferase, encoded by (UTI89_C4641) or (UTI89_C3115) or (UTI89_C1049).
- a double-stranded oligonucleotide + H2O -> a nucleoside 5'-monophosphate in the cytosol. oligoribonuclease, encoded by UTI89_C4762.
- a tRNA precursor + H2O -> a tRNA + a nucleoside 5'-monophosphate in the cytosol. ribonuclease D, encoded by UTI89_C1998.
- DNA combined with exogenous DNA to form a recombinational junction + H2O -> resolution of recombinational junction formation of two intact strands in the cytosol. RuvC protein, Holliday junction nuclease, encoded by (UTI89_C1298) or (UTI89_C2067) or (UTI89_C2064) or (UTI89_C2065) or (UTI89_C3338) or (UTI89_C1298 and UTI89_C2665).
- a tRNA precursor + H2O -> a single-stranded oligoribonucleotide + mature tRNA in the cytosol. 3 tRNase, encoded by UTI89_C2552.
- RNase E degradation substrate mRNA + H2O -> an mRNA fragment in the cytosol. RNase E, encoded by UTI89_C1209.
- RNase III mRNA processing substrate + 2 H2O -> RNase III processing product mRNA + 2 an mRNA fragment in the cytosol. ribonuclease D, encoded by (UTI89_C2888) or (UTI89_C1998).
- a RNA-DNA hybrid + H2O -> DNA + a nucleoside 5'-monophosphate in the cytosol. RNAse HII, degrades RNA of DNA-RNA hybrids, encoded by (UTI89_C0233) or (UTI89_C0198).
- a nucleoside cyclic 3',5'-monophosphate + H2O -> a nucleoside 5'-monophosphate + H+ in the cytosol. icc protein, encoded by (UTI89_C3492) or (UTI89_C3466) or (UTI89_C3510).
- an α-N-acetylneuraminate-(2→8)-α-N-acetylneuraminate-glycoside + H2O -> an N-acetyl-α-D-neuraminate glycoside + N-acetylneuraminate in the cytosol. endo-alpha-sialidase, encoded by UTI89_C2636.
- pullulan + H2O -> panose in the cytosol. neopullulanase, encoded by UTI89_C0425.
- a sialyloligosaccharide + H2O -> an oligosaccharide + N-acetylneuraminate in the cytosol. hypothetical protein, encoded by UTI89_C0678.
- a β-D glucoside + H2O -> a non glucosylated D-glucose acceptor + D-glucopyranose in the cytosol. Amygdalase, encoded by UTI89_C2406.
- D-cellobiose + phosphate <-> D-glucopyranose + α-D-glucopyranose 1-phosphate in the cytosol. hypothetical protein YdjC, encoded by UTI89_C1926.
- ADP-α-D-glucose + H2O <-> AMP + α-D-glucopyranose 1-phosphate + 2 H+ in the cytosol. ADPglucose sugarphosphohydrolase, encoded by UTI89_C3895.
- a phosphorylated phosphoglucomutase + α-D-glucopyranose 1-phosphate <-> a phosphoglucomutase + α-glucose 1,6-bisphosphate in the cytosol. phosphoglucomutase, encoded by (UTI89_C0693) or (UTI89_C3608).
- α-glucose 1,6-bisphosphate + a phosphoglucomutase <-> D-glucopyranose 6-phosphate + a phosphorylated phosphoglucomutase in the cytosol. phosphoglucomutase, encoded by (UTI89_C0693) or (UTI89_C3608).
- phosphate + 2-O-(α-D-glucopyranosyl)-D-glycerate <-> α-D-glucopyranose 1-phosphate + D-glycerate in the cytosol. putative glucosyltransferase, encoded by (UTI89_C1122) or (UTI89_C1579).
- L-tartrate + H+ <-> D-glycerate + CO2 in the cytosol. (R,R)-Tartrate carboxy-lyase, encoded by UTI89_C1997.
- D-glucopyranose <-> keto-D-fructose in the cytosol. glucose isomerase, encoded by UTI89_C4106.
- D-glucopyranose + maltopentaose <-> maltose + maltotetraose in the cytosol. 4-alpha-glucanotransferase, encoded by UTI89_C3917.
- maltohexaose + D-glucopyranose <-> maltopentaose + maltose in the cytosol. 4-alpha-glucanotransferase, encoded by UTI89_C3917.
- maltopentaose + H2O -> D-glucopyranose + maltotetraose in the cytosol. maltodextrin glucosidase, encoded by (UTI89_C4209) or (UTI89_C0425).
- a β-D-galactoside + H2O -> a non galactosylated galactose acceptor + Galactose in the cytosol. beta-galactosidase, encoded by (UTI89_C3516) or (UTI89_C0371) or (UTI89_C3517).
- aldehydo-D-galactose <-> Galactose in the cytosol. RXN-14409, no gene assigned.
- a globotriosylceramide + H2O -> a lactosylceramide + Galactose in the cytosol. alpha-galactosidase monomer, subunit of alpha-galactosidase, encoded by (UTI89_C1705) or (UTI89_C4713) or (UTI89_C1098).
- an N-acetyl-β-D-hexosaminide + H2O -> an N-acetyl-β-D-hexosamine + an alcohol in the cytosol. conserved hypothetical protein, encoded by UTI89_C1235.
- a glycopeptide-D-mannosyl-N4-(N-acetyl-D-glucosaminyl)2-asparagine + H2O -> N-acetyl-D-glucosamine-asparagine + a glycopeptide-D-mannosyl-N4-N-acetyl-D-glucosamine in the cytosol. N,N'-diacetylchitobiosyl beta-N-acetylglucosaminidase, encoded by UTI89_C4111.
- an alkylated DNA + H2O -> a DNA containing an apurinic/apyrimidinic site + an alkylated nucleobase in the cytosol. 3-methyl-adenine DNA glycosylase II, encoded by (UTI89_C4089) or (UTI89_C2344).
- a DNA containing an apurinic/apyrimidinic site + H2O -> a 2'-deoxyribonucleoside 5'-monophosphate + H+ in the cytosol. DNase V, encoded by UTI89_C3821.
- a DNA containing an apurinic/apyrimidinic site -> a 3'-terminal unsaturated sugar + a 5'-phospho-[DNA] + H+ in the cytosol. endonuclease III; specific for apurinic and/or apyrimidinic sites, encoded by (UTI89_C0712) or (UTI89_C1823) or (UTI89_C0642).
- a [DNA]-3'-hydroxyl + a 5'-phospho-[DNA] + ATP -> a deoxyribonucleic acid + AMP + diphosphate in the cytosol. putative conserved protein, encoded by UTI89_C2389.
- a [DNA]-3'-hydroxyl + a 5'-phospho-[DNA] + NAD+ -> β-nicotinamide D-ribonucleotide + H+ + a deoxyribonucleic acid + AMP in the cytosol. DNA ligase, encoded by (UTI89_C4191) or (UTI89_C2743).
- a [DNA ligase]-N6-(5'-adenylyl)-L-lysine + a 5'-phospho-[DNA] + 2 H+ -> an adenosine-5'-diphospho-5'-[DNA] + a [DNA ligase]-L-lysine in the cytosol. putative conserved protein, encoded by (UTI89_C4191) or (UTI89_C2743) or (UTI89_C2389).
- an adenosine-5'-diphospho-5'-[DNA] + a [DNA]-3'-hydroxyl -> a deoxyribonucleic acid + AMP + H+ in the cytosol. putative conserved protein, encoded by (UTI89_C4191) or (UTI89_C2743) or (UTI89_C2389).
- ATP + a [DNA ligase]-L-lysine -> a [DNA ligase]-N6-(5'-adenylyl)-L-lysine + diphosphate + H+ in the cytosol. putative conserved protein, encoded by UTI89_C2389.
- NAD+ + a [DNA ligase]-L-lysine -> β-nicotinamide D-ribonucleotide + a [DNA ligase]-N6-(5'-adenylyl)-L-lysine + 2 H+ in the cytosol. DNA ligase, encoded by (UTI89_C4191) or (UTI89_C2743).
- a ring-opened 7-methylguanine in DNA + H2O -> 2,6-diamino-4-hydroxy-5-(N-methyl)formamidopyrimidine + a 5'-phospho-[DNA] + a [DNA]-nucleotide-3'-phosphate + 4-oxo-2-pentenal + 2 H+ in the cytosol. formamidopyrimidine DNA glycosylase, encoded by UTI89_C4178.
- a [dinitrogen reductase]-Nω-α-( ADP-D-ribosyl)-L-arginine + H2O -> ADP-D-ribose + a [dinitrogen reductase]-L-arginine in the cytosol. ADP-D-ribosyl-[dinitrogen reductase] ADP-ribosylhydrolase, encoded by UTI89_C2373.
- ADP-D-ribose + H2O -> AMP + D-ribofuranose 5-phosphate + 2 H+ in the cytosol. hypothetical protein YffH, encoded by (UTI89_C3468) or (UTI89_C3895) or (UTI89_C2793).
- cis-stilbene oxide + H2O -> (1R,2R)-1,2-diphenylethane-1,2-diol in the cytosol. hypothetical protein YihX, encoded by UTI89_C4469.
- H2O + a peptide with an N-terminal Xaa-L-proline -> H+ + a proteinogenic amino acid + a peptide with an N-terminal L-proline in the cytosol. aminopeptidase A/I, encoded by (UTI89_C4866) or (UTI89_C3294).
- L-ornithine + a 2-oxo carboxylate <-> a proteinogenic amino acid + L-glutamate-5-semialdehyde in the cytosol. probable ornithine aminotransferase, encoded by UTI89_C3511.
- H2O + a peptide with an N-terminal L-methionine -> L-methionine + a peptide in the cytosol. methionine aminopeptidase, encoded by UTI89_C0182.
- a peptide with an N-terminal L-alanine + H2O -> L-alanine + a peptide in the cytosol. peptidase T, encoded by (UTI89_C1256) or (UTI89_C1004).
- L-glutamate + L-alanine + ATP -> γ-L-glutamyl-D-alanine + ADP + phosphate + H+ in the cytosol. gamma-glutamate-cysteine ligase, encoded by (UTI89_C3050) or (UTI89_C0581).